One subsystem of AGORA2 Escherichia coli KTE181, a genome-scale metabolic model of Escherichia coli KTE181, version 2.01: 12 reactions and 22 genes.

- L-cysteinylglycine + H2O → L-cysteine + Glycine in the cytosol. Alanyl Aminopeptidase (Cys-Gly) (EC 3.4.11.1, 3.4.11.2, 3.4.11.23, 3.4.13.-, 3.4.13.18), encoded by (WP_001018194.1 or A139_RS02220) or A139_RS03920 or A139_RS13725 or A139_RS22170 or A139_RS01555 or A139_RS22710 or (A139_RS13075 or WP_000133560.1) or (A139_RS22710 or A139_RS03460).
- ATP + L-cysteine + L-glutamate → ADP + gamma-L-Glutamyl-L-cysteine + H+ + phosphate in the cytosol. Gamma-Glutamylcysteine Synthetase (EC 6.3.2.2), encoded by WP_000611791.1 or A139_RS12295.
- ATP + gamma-L-Glutamyl-L-cysteine + Glycine → ADP + Reduced glutathione + H+ + phosphate in the cytosol. Glutathione Synthetase (EC 6.3.2.3), encoded by A139_RS10925 or WP_000593273.1.
- 15(S)-HPETE(1-) + 2 Reduced glutathione ⇌ Oxidized glutathione + H2O + (15S)-15-Hydroxy-5,8,11-cis-13-trans-eicosatetraenoate in the cytosol. Glutathione: 15-HPETE oxidoreductase, encoded by WP_001154187.1 or A139_RS17595.
- 2 Reduced glutathione + NADP+ ⇌ Oxidized glutathione + H+ + NADPH in the cytosol. glutathione disulfide reductase (EC 1.8.1.7), encoded by A139_RS07820.
- 2 Reduced glutathione + Hydrogen peroxide → Oxidized glutathione + 2 H2O in the cytosol. Glutathione Peroxidase (EC 1.11.1.9), encoded by (WP_001154187.1 or A139_RS17595) or (WP_001154187.1 or A139_RS17595).
- (gamma-Glutamylcysteine)n-glycine + Reduced glutathione ⇌ [Glu(-Cys)]n+1-Gly + Glycine in the cytosol. Glutathione:poly(4-glutamyl-cysteinyl)glycine 4-glutamylcysteinyltransferase, encoded by WP_000595115.1.
- 5-oxoprolinate + ATP + 2 H2O → ADP + L-glutamate + H+ + phosphate in the cytosol. 5-Oxoproline Amidohydrolase (ATP-Hydrolysing) (Ir) (EC 3.5.2.9), encoded by WP_000105566.1 or A139_RS10970.
- L-3-Cyanoalanine + L-glutamate + H+ ⇌ gamma-Glutamyl-beta-cyanoalanine + H2O in the cytosol. (5-Glutamyl)-peptide:amino-acid 5-glutamyltransferase (EC 2.3.2.2), encoded by A139_RS08195.
- L-3-Cyanoalanine + L-glutamate + 2 H+ → gamma-Glutamyl-3-aminopropiononitrile + CO2 + H2O in the cytosol. (5-Glutamyl)-peptide:amino-acid 5-glutamyltransferase (EC 2.3.2.2), encoded by A139_RS08195.
- L-cysteinylglycine + L-glutamate → Reduced glutathione + H2O in the cytosol. Gamma-glutamyltransferase (EC 2.3.2.2), encoded by A139_RS08195.
- N1,N8-Bis(glutathionyl)spermidine + Hydroperoxide ⇌ H2O + ROH + Trypanothione disulfide in the cytosol. trypanothione:hydroperoxide oxidoreductase, encoded by WP_001068682.1.

Subsystem: Glutathione metabolism